Fatty Acid Metabolism in an organism or community that the file does not name
Subsystem of E. coli iJR904 (bioasp/meneco-pp), a genome-scale metabolic model of an organism or community that the file does not name. It holds 3 reactions.
The model file names no subsystems; reactions are grouped by the subsystem or pathway that their identifiers have in BiGG, VMH, KEGG or MetaCyc, so a group may be only a fragment of its pathway.

- ATP C10H12N5O13P3 + 7 Coenzyme A + 6 Flavin adenine dinucleotide oxidized + 6 H2O + 6 Nicotinamide adenine dinucleotide + Tetradecanoate (n-C14:0) → 6 H+ + 6 Flavin adenine dinucleotide reduced + Diphosphate + AMP C10H12N5O7P + 7 Acetyl-CoA + 6 Nicotinamide adenine dinucleotide - reduced in the cytosol. Fatty acid oxidation (tetradecanoate), no gene assigned.
- ATP C10H12N5O13P3 + 8 Coenzyme A + 7 Flavin adenine dinucleotide oxidized + 7 H2O + Hexadecanoate (n-C16:0) + 7 Nicotinamide adenine dinucleotide → 7 H+ + 7 Flavin adenine dinucleotide reduced + Diphosphate + AMP C10H12N5O7P + 8 Acetyl-CoA + 7 Nicotinamide adenine dinucleotide - reduced in the cytosol. Fatty acid oxidation (n-C16:0), no gene assigned.
- ATP C10H12N5O13P3 + 9 Coenzyme A + 8 Flavin adenine dinucleotide oxidized + 8 H2O + 8 Nicotinamide adenine dinucleotide + Octadecanoate (n-C18:0) → 8 H+ + 8 Flavin adenine dinucleotide reduced + Diphosphate + AMP C10H12N5O7P + 9 Acetyl-CoA + 8 Nicotinamide adenine dinucleotide - reduced in the cytosol. Fatty acid oxidation (octadecanoate), no gene assigned.